Carbohydrates and related molecules in an organism or community that the file does not name
Subsystem of SRR9275217.asm1 (Gibbons-Lab/2021_microbiome_course_data), a genome-scale metabolic model of an organism or community that the file does not name. It holds 6 reactions and 5 genes.
The model file names no subsystems; reactions are grouped by the subsystem or pathway that their identifiers have in BiGG, VMH, KEGG or MetaCyc, so a group may be only a fragment of its pathway.

reaction | equation | compartment | EC | gene rule | PMID
ALDD3: Aldehyde dehydrogenase  propanal  NAD | H2O + NAD+ + Propanal -> 2 H+ + NADH + Propionate (n-C3:0) | cytosol | - | k141_628_95 | -
ARABRr: Arabinose reductase | L-Arabinose + H+ + NADPH <-> L Arabinitol + NADP+ | cytosol | 1.1.1.2, 1.1.1.21 | k141_122_1 | -
LAAF: Alpha N arabinofuranosidase | Alpha L Arabinan + 3 H2O -> 3 L-Arabinose | extracellular space | - | k141_287_17 | -
MCA: Methyl cis aconitase | 2-Methylcitrate <-> Methylisocitrate | cytosol | - | - | -
MLTG6: Maltodextrin glucosidase  dextrin | Dextrin + 2 H2O -> 2 D-Glucose | cytosol | - | k141_105_14 | -
TARTDC: Tartrate decarboxylase | H+ + L-tartrate -> CO2 + (R)-Glycerate | cytosol | 4.1.1.73 | k141_694_11 | -

Genes: k141_628_95, k141_122_1, k141_287_17, k141_105_14, k141_694_11